De Novo Triacylglycerol Biosynthesis TG(20:1(11Z)/18:3(6Z,9Z,12Z)/20:2(11Z,14Z)) (SMP0034436, PW035338)

Organism: Homo sapiens
Category: Metabolite Pathway / Metabolic

Summary:
A triglyceride (TG, triacylglycerol, TAG, or triacylglyceride) is an ester derived from glycerol and three fatty acids. Triglycerides are the main constituents of body fat in humans and other animals, as well as vegetable fat. They are also present in the blood to enable the bidirectional transference of adipose fat and blood glucose from the liver, and are a major component of human skin oils. (Wikipedia) De novo biosynthesis of triglycerides is also known as the phosphatidic acid pathway, and it is mainly associated with the liver and adipose tissue. All membrane-localized enzymes are coloured dark green in the image. First, dihydroxyacetone phosphate (or glycerone phosphate) from glycolysis is used by the cytosolic enzyme glycerol-3-phosphate dehydrogenase [NAD(+)] to synthesize sn-glycerol 3-phosphate. Second, the mitochondrial outer membrane enzyme glycerol-3-phosphate acyltransferase esterifies an acyl-group to the sn-1 position of sn-glycerol 3-phosphate to form 1-acyl-sn-glycerol 3-phosphate (lysophosphatidic acid or LPA). The next three steps are localized to the endoplasmic reticulum membrane. The enzyme 1-acyl-sn-glycerol-3-phosphate acyltransferase converts LPA into phosphatidic acid (1,2-diacyl-sn-glycerol 3-phosphate) by esterifying an acyl-group to the sn-2 position of the glycerol backbone. Next, magnesium-dependent phosphatidate phosphatase catalyzes the conversion of phosphatidic acid into diacylglycerol. Last, the enzyme diacylglycerol O-acyltransferase synthesizes triacylglycerol from diacylglycerol and a fatty acyl-CoA.

Reactions:
1. NADH + Dihydroxyacetone phosphate + Hydrogen Ion => NAD + Glycerol 3-phosphate; enzyme: Glycerol-3-phosphate dehydrogenase [NAD(+)], cytoplasmic (GPD1)
2. Gondoyl-CoA + Glycerol 3-phosphate => Coenzyme A + LPA(20:1(11Z)/0:0); enzyme: Glycerol-3-phosphate acyltransferase 1, mitochondrial (GPAM)
3. LPA(20:1(11Z)/0:0) + gamma-Linolenoyl-CoA => Coenzyme A + PA(20:1(11Z)/18:3(6Z,9Z,12Z)); enzyme: 1-acyl-sn-glycerol-3-phosphate acyltransferase alpha (AGPAT1)
4. Water + PA(20:1(11Z)/18:3(6Z,9Z,12Z)) => DG(20:1(11Z)/18:3(6Z,9Z,12Z)/0:0) + Phosphate; enzyme: Phosphatidate phosphatase LPIN1 (LPIN1)
5. DG(20:1(11Z)/18:3(6Z,9Z,12Z)/0:0) + Eicosadienoyl-CoA => Coenzyme A + TG(20:1(11Z)/18:3(6Z,9Z,12Z)/20:2(11Z,14Z)); enzyme: Diacylglycerol O-acyltransferase 1 (DGAT1)

Linked pathways:
Glycolysis via Dihydroxyacetone phosphate

Proteins:
Glycerol-3-phosphate acyltransferase 1, mitochondrial (GPAM, Q9HCL2); Glycerol-3-phosphate dehydrogenase [NAD(+)], cytoplasmic (GPD1, P21695); 1-acyl-sn-glycerol-3-phosphate acyltransferase alpha (AGPAT1, Q99943); Diacylglycerol O-acyltransferase 1 (DGAT1, O75907); Phosphatidate phosphatase LPIN1 (LPIN1, Q14693)

Metabolites:
Coenzyme A; DG(20:1(11Z)/18:3(6Z,9Z,12Z)/0:0); Dihydroxyacetone phosphate; Eicosadienoyl-CoA; Glycerol 3-phosphate; Gondoyl-CoA; Hydrogen Ion; LPA(20:1(11Z)/0:0); NAD; NADH; PA(20:1(11Z)/18:3(6Z,9Z,12Z)); Phosphate; TG(20:1(11Z)/18:3(6Z,9Z,12Z)/20:2(11Z,14Z)); Water; gamma-Linolenoyl-CoA

References:
PMID 18238778, PMID 21873652, PMID 16214399, PMID 8944226, PMID 24549054, PMID 7772607, PMID 14702039, PMID 17974005